De Novo Triacylglycerol Biosynthesis TG(21:0/17:0/a-13:0) (SMP0102210, PW103250)

Organism: Mus musculus
Category: Metabolite Pathway / Metabolic
Propagated by homology from SMP0035399

Summary:
A triglyceride (TG, triacylglycerol, TAG, or triacylglyceride) is an ester derived from glycerol and three fatty acids. Triglycerides are the main constituents of body fat in humans and other animals, as well as vegetable fat. They are also present in the blood to enable the bidirectional transference of adipose fat and blood glucose from the liver, and are a major component of human skin oils (Wikipedia). De novo biosynthesis of triglycerides is also known as the phosphatidic acid pathway, and it is mainly associated with the liver and adipose tissue. All membrane-localized enzymes are coloured dark green in the image. First, dihydroxyacetone phosphate (or glycerone phosphate) from glycolysis is used by the cytosolic enzyme glycerol-3-phosphate dehydrogenase [NAD(+)] to synthesize sn-glycerol 3-phosphate. Second, the mitochondrial outer membrane enzyme glycerol-3-phosphate acyltransferase esterifies an acyl-group to the sn-1 position of sn-glycerol 3-phosphate to form 1-acyl-sn-glycerol 3-phosphate (lysophosphatidic acid or LPA). The next three steps are localized to the endoplasmic reticulum membrane. The enzyme 1-acyl-sn-glycerol-3-phosphate acyltransferase converts LPA into phosphatidic acid (1,2-diacyl-sn-glycerol 3-phosphate) by esterifying an acyl-group to the sn-2 position of the glycerol backbone. Next, magnesium-dependent phosphatidate phosphatase catalyzes the conversion of phosphatidic acid into diacylglycerol. Last, the enzyme diacylglycerol O-acyltransferase synthesizes triacylglycerol from diacylglycerol and a fatty acyl-CoA.

Reactions:
1. NADH + Dihydroxyacetone phosphate + Hydrogen Ion => NAD + Glycerol 3-phosphate; catalyst: Glycerol-3-phosphate dehydrogenase [NAD(+)], cytoplasmic (Gpd1)
2. Heneicosanoyl-CoA + Glycerol 3-phosphate => Coenzyme A + LPA(21:0/0:0); catalyst: Glycerol-3-phosphate acyltransferase 1, mitochondrial (Gpam)
3. Transport: LPA(21:0/0:0) [Mitochondrial Outer Membrane] => LPA(21:0/0:0) [Endoplasmic Reticulum Membrane]
4. Heptadecanoyl-CoA + LPA(21:0/0:0) => Coenzyme A + PA(21:0/17:0); catalyst: 1-acyl-sn-glycerol-3-phosphate acyltransferase beta (Agpat2)
5. PA(21:0/17:0) + Water => DG(21:0/17:0/0:0) + Phosphate; catalyst: Phosphatidate phosphatase LPIN1 (Lpin1)
6. DG(21:0/17:0/0:0) + Anteisotridecanoyl-CoA => Coenzyme A + TG(21:0/17:0/a-13:0); catalyst: Diacylglycerol O-acyltransferase 1 (Dgat1)

Linked pathways:
Glycolysis via Dihydroxyacetone phosphate

Proteins:
Diacylglycerol O-acyltransferase 1 (Dgat1, Q9Z2A7); Glycerol-3-phosphate acyltransferase 1, mitochondrial (Gpam, Q61586); Phosphatidate phosphatase LPIN1 (Lpin1, Q91ZP3); 1-acyl-sn-glycerol-3-phosphate acyltransferase beta (Agpat2, Q8K3K7); Glycerol-3-phosphate dehydrogenase [NAD(+)], cytoplasmic (Gpd1, P13707)

Metabolites:
Anteisotridecanoyl-CoA; Coenzyme A; DG(21:0/17:0/0:0); Dihydroxyacetone phosphate; Glycerol 3-phosphate; Heneicosanoyl-CoA; Heptadecanoyl-CoA; Hydrogen Ion; LPA(21:0/0:0); NAD; NADH; PA(21:0/17:0); Phosphate; TG(21:0/17:0/a-13:0); Water

References:
PMID 8944226, PMID 3027100, PMID 3755721, PMID 3015943, PMID 11792863, PMID 11138012, PMID 16141072